Phosphatidylcholine Biosynthesis PC(20:4(8Z,11Z,14Z,17Z)/22:1(13Z)) (SMP0070354, PW071370)

Organism: Mus musculus
Category: Metabolic
Propagated by homology from PW015629

Summary:
Phosphatidylcholines (PC) are a class of phospholipids that incorporate a phosphocholine headgroup into a diacylglycerol backbone. They are the most abundant phospholipid in eukaryotic cell membranes and has both structural and signalling roles. In eukaryotes, there exist two phosphatidylcholine biosynthesis pathways: the Kennedy pathway and the methylation pathway. The Kennedy pathway begins with the direct phosphorylation of free choline into phosphocholine followed by conversion into CDP-choline and subsequently phosphatidylcholine. It is the major synthesis route in animals. The methylation pathway involves the 3 successive methylations of phosphatidylethanolamine to form phosphatidylcholine. The first reaction of the Kennedy pathway involves the cytosol-localized enzyme choline/ethanolamine kinase catalyzing the conversion of choline into phosphocholine. Second, choline-phosphate cytidylyltransferase, localized to the endoplasmic reticulum membrane, catalyzes the conversion of phosphocholine to CDP-choline. Last, choline/ethanolaminephosphotransferase catalyzes phosphatidylcholine biosynthesis from CDP-choline. It requires either magnesium or manganese ions as cofactors. A parallel Kennedy pathway forms phosphatidylethanolamine from ethanolamine - the only difference being a different enzyme, ethanolamine-phosphate cytidylyltransferase, catalyzing the second step. Phosphatidylethanolamine is also synthesized from phosphatidylserine in the mitochondrial membrane by phosphatidylserine decarboxylase. Phosphatidylethanolamine funnels into the methylation pathway in which phosphatidylethanolamine N-methyltransferase (PEMT) then catalyzes three sequential N-methylation steps to convert phosphatidylethanolamine to phosphatidylcholine. PEMT uses S-adenosyl-L-methionine as a methyl donor.

Proteins:
Choline-phosphate cytidylyltransferase A (Pcyt1a, P49586); Ethanolamine-phosphate cytidylyltransferase (Pcyt2, Q922E4); Choline kinase alpha (Chka, O54804); Choline/ethanolaminephosphotransferase 1 (Cept1, Q8BGS7); Phosphatidylethanolamine N-methyltransferase (Pemt, Q61907); Phosphatidylserine decarboxylase proenzyme, mitochondrial (Pisd, Q8BSF4)

Metabolites:
Adenosine diphosphate; Adenosine triphosphate; CDP-Choline; CDP-Ethanolamine; Carbon dioxide; Choline; Cytidine monophosphate; Cytidine triphosphate; DG(20:4(8Z,11Z,14Z,17Z)/22:1(13Z)/0:0); Ethanolamine; Hydrogen Ion; O-Phosphoethanolamine; PC(20:4(8Z,11Z,14Z,17Z)/22:1(13Z)); PE(20:4(8Z,11Z,14Z,17Z)/22:1(13Z)); PE-NMe(20:4(8Z,11Z,14Z,17Z)/22:1(13Z)); PE-NMe2(20:4(8Z,11Z,14Z,17Z)/22:1(13Z)); PS(20:4(8Z,11Z,14Z,17Z)/22:1(13Z)); Phosphorylcholine; Pyrophosphate; S-Adenosylhomocysteine; S-Adenosylmethionine

Steps:
1. PS(20:4(8Z,11Z,14Z,17Z)/22:1(13Z)) => PE(20:4(8Z,11Z,14Z,17Z)/22:1(13Z)) + Carbon dioxide; enzyme: Phosphatidylserine decarboxylase proenzyme, mitochondrial (Pisd)
2. Transport: PE(20:4(8Z,11Z,14Z,17Z)/22:1(13Z)) [Endoplasmic Reticulum Membrane] => PE(20:4(8Z,11Z,14Z,17Z)/22:1(13Z)) [Mitochondrial membrane]
3. Transport: PE(20:4(8Z,11Z,14Z,17Z)/22:1(13Z)) [Mitochondrial Inner Membrane] => PE(20:4(8Z,11Z,14Z,17Z)/22:1(13Z)) [Mitochondrial membrane]
4. PE(20:4(8Z,11Z,14Z,17Z)/22:1(13Z)) + S-Adenosylmethionine => S-Adenosylhomocysteine + PE-NMe(20:4(8Z,11Z,14Z,17Z)/22:1(13Z)); enzyme: Phosphatidylethanolamine N-methyltransferase (Pemt)
5. PE-NMe(20:4(8Z,11Z,14Z,17Z)/22:1(13Z)) + S-Adenosylmethionine => S-Adenosylhomocysteine + PE-NMe2(20:4(8Z,11Z,14Z,17Z)/22:1(13Z)); enzyme: Phosphatidylethanolamine N-methyltransferase (Pemt); EC 2.1.1.71
6. S-Adenosylmethionine + PE-NMe2(20:4(8Z,11Z,14Z,17Z)/22:1(13Z)) => S-Adenosylhomocysteine + PC(20:4(8Z,11Z,14Z,17Z)/22:1(13Z)); enzyme: Phosphatidylethanolamine N-methyltransferase (Pemt); EC 2.1.1.71
7. Transport: PC(20:4(8Z,11Z,14Z,17Z)/22:1(13Z)) [Endoplasmic Reticulum Membrane] => PC(20:4(8Z,11Z,14Z,17Z)/22:1(13Z)) [Mitochondrial membrane]
8. Ethanolamine + Adenosine triphosphate => Adenosine diphosphate + Hydrogen Ion + O-Phosphoethanolamine; enzyme: Choline kinase alpha (Chka); EC 2.7.1.82
9. Cytidine triphosphate + O-Phosphoethanolamine => CDP-Ethanolamine + Pyrophosphate; enzyme: Ethanolamine-phosphate cytidylyltransferase (Pcyt2); EC 2.7.7.14
10. CDP-Ethanolamine + DG(20:4(8Z,11Z,14Z,17Z)/22:1(13Z)/0:0) => Cytidine monophosphate + PE(20:4(8Z,11Z,14Z,17Z)/22:1(13Z)); enzyme: Choline/ethanolaminephosphotransferase 1 (Cept1)
11. Choline + Adenosine triphosphate => Adenosine diphosphate + Phosphorylcholine; enzyme: Choline kinase alpha (Chka)
12. Cytidine triphosphate + Phosphorylcholine => CDP-Choline + Pyrophosphate; enzyme: Choline-phosphate cytidylyltransferase A (Pcyt1a); EC 2.7.7.15
13. CDP-Choline + DG(20:4(8Z,11Z,14Z,17Z)/22:1(13Z)/0:0) => Cytidine monophosphate + Hydrogen Ion + PC(20:4(8Z,11Z,14Z,17Z)/22:1(13Z)); enzyme: Choline/ethanolaminephosphotransferase 1 (Cept1)